L-tyrosine biosynthesis II in an organism or community that the file does not name
Subsystem of Andres (Talon-Jost/SynCom), a genome-scale metabolic model of an organism or community that the file does not name. It holds 3 reactions and 8 genes.

- Chorismate => Prephenate in the cytosol. Chorismate pyruvatemutase (EC 5.4.99.5), encoded by gnl_DSMZ_unitig_0_quiver_consensus_3318913_3317789 or gnl_DSMZ_unitig_0_quiver_consensus_4908018_4909316 or gnl_DSMZ_unitig_0_quiver_consensus_4976810_4975719. KEGG R01715; MetaNetX MNXR96708.
- Oxaloacetate + Pretyrosine <=> L-Aspartate + Prephenate in the cytosol. L-arogenate:2-oxoglutarate aminotransferase (EC 2.6.1.57), encoded by gnl_DSMZ_unitig_0_quiver_consensus_1770582_1769404 or gnl_DSMZ_unitig_0_quiver_consensus_2192522_2191335 or gnl_DSMZ_unitig_0_quiver_consensus_2870166_2871335 or gnl_DSMZ_unitig_0_quiver_consensus_3909196_3908027. KEGG R01731; MetaNetX MNXR107146.
- 2-Oxoglutarate + Pretyrosine <=> L-Glutamate + Prephenate in the cytosol. L-arogenate:2-oxoglutarate aminotransferase (EC 2.6.1.79), encoded by gnl_DSMZ_unitig_0_quiver_consensus_2870166_2871335 or gnl_DSMZ_unitig_0_quiver_consensus_3909196_3908027 or gnl_DSMZ_unitig_0_quiver_consensus_5785634_5786785. KEGG R07276; MetaNetX MNXR110959.

Genes: gnl_DSMZ_unitig_0_quiver_consensus_3318913_3317789, gnl_DSMZ_unitig_0_quiver_consensus_4908018_4909316, gnl_DSMZ_unitig_0_quiver_consensus_4976810_4975719, gnl_DSMZ_unitig_0_quiver_consensus_1770582_1769404, gnl_DSMZ_unitig_0_quiver_consensus_2192522_2191335, gnl_DSMZ_unitig_0_quiver_consensus_2870166_2871335, gnl_DSMZ_unitig_0_quiver_consensus_3909196_3908027, gnl_DSMZ_unitig_0_quiver_consensus_5785634_5786785